Patatin-like phospholipase domain-containing protein 4 (gene PNPLA4, UniProt P41247, HMDBP03160, locus Xp22.3); also called Protein GS2 (part 21 of 28)

Organism: Homo sapiens

Associated metabolites:
TG(18:3(6Z,9Z,12Z)/16:0/20:5(5Z,8Z,11Z,14Z,17Z)); TG(18:3(6Z,9Z,12Z)/16:0/22:5(7Z,10Z,13Z,16Z,19Z)); TG(18:3(6Z,9Z,12Z)/16:0/22:6(4Z,7Z,10Z,13Z,16Z,19Z)); TG(18:3(6Z,9Z,12Z)/16:0/O-18:0); TG(18:3(6Z,9Z,12Z)/18:0/18:3(6Z,9Z,12Z)); TG(18:3(6Z,9Z,12Z)/18:0/20:2n6); TG(18:3(6Z,9Z,12Z)/18:0/20:3n6); TG(18:3(6Z,9Z,12Z)/18:0/20:4(5Z,8Z,11Z,14Z)); TG(18:3(6Z,9Z,12Z)/18:0/22:2(13Z,16Z)); TG(18:3(6Z,9Z,12Z)/18:0/22:4(7Z,10Z,13Z,16Z)); TG(18:3(6Z,9Z,12Z)/18:0/22:5(4Z,7Z,10Z,13Z,16Z)); TG(18:3(6Z,9Z,12Z)/18:0/18:3(9Z,12Z,15Z)); TG(18:3(6Z,9Z,12Z)/18:0/18:4(6Z,9Z,12Z,15Z)); TG(18:3(6Z,9Z,12Z)/18:0/20:4(8Z,11Z,14Z,17Z)); TG(18:3(6Z,9Z,12Z)/18:0/20:5(5Z,8Z,11Z,14Z,17Z)); TG(18:3(6Z,9Z,12Z)/18:0/22:5(7Z,10Z,13Z,16Z,19Z)); TG(18:3(6Z,9Z,12Z)/18:0/22:6(4Z,7Z,10Z,13Z,16Z,19Z)); TG(18:3(6Z,9Z,12Z)/18:0/O-18:0); TG(18:3(6Z,9Z,12Z)/20:0/18:3(6Z,9Z,12Z)); TG(18:3(6Z,9Z,12Z)/20:0/20:2n6); TG(18:3(6Z,9Z,12Z)/20:0/20:3n6); TG(18:3(6Z,9Z,12Z)/20:0/20:4(5Z,8Z,11Z,14Z)); TG(18:3(6Z,9Z,12Z)/20:0/22:2(13Z,16Z)); TG(18:3(6Z,9Z,12Z)/20:0/22:4(7Z,10Z,13Z,16Z)); TG(18:3(6Z,9Z,12Z)/20:0/22:5(4Z,7Z,10Z,13Z,16Z)); TG(18:3(6Z,9Z,12Z)/20:0/18:3(9Z,12Z,15Z)); TG(18:3(6Z,9Z,12Z)/20:0/18:4(6Z,9Z,12Z,15Z)); TG(18:3(6Z,9Z,12Z)/20:0/20:4(8Z,11Z,14Z,17Z)); TG(18:3(6Z,9Z,12Z)/20:0/20:5(5Z,8Z,11Z,14Z,17Z)); TG(18:3(6Z,9Z,12Z)/20:0/22:5(7Z,10Z,13Z,16Z,19Z)); TG(18:3(6Z,9Z,12Z)/20:0/22:6(4Z,7Z,10Z,13Z,16Z,19Z)); TG(18:3(6Z,9Z,12Z)/20:0/O-18:0); TG(18:3(6Z,9Z,12Z)/22:0/18:3(6Z,9Z,12Z)); TG(18:3(6Z,9Z,12Z)/22:0/20:2n6); TG(18:3(6Z,9Z,12Z)/22:0/20:3n6); TG(18:3(6Z,9Z,12Z)/22:0/20:4(5Z,8Z,11Z,14Z)); TG(18:3(6Z,9Z,12Z)/22:0/22:2(13Z,16Z)); TG(18:3(6Z,9Z,12Z)/22:0/22:4(7Z,10Z,13Z,16Z)); TG(18:3(6Z,9Z,12Z)/22:0/22:5(4Z,7Z,10Z,13Z,16Z)); TG(18:3(6Z,9Z,12Z)/22:0/18:3(9Z,12Z,15Z)); TG(18:3(6Z,9Z,12Z)/22:0/18:4(6Z,9Z,12Z,15Z)); TG(18:3(6Z,9Z,12Z)/22:0/20:4(8Z,11Z,14Z,17Z)); TG(18:3(6Z,9Z,12Z)/22:0/20:5(5Z,8Z,11Z,14Z,17Z)); TG(18:3(6Z,9Z,12Z)/22:0/22:5(7Z,10Z,13Z,16Z,19Z)); TG(18:3(6Z,9Z,12Z)/22:0/22:6(4Z,7Z,10Z,13Z,16Z,19Z)); TG(18:3(6Z,9Z,12Z)/22:0/O-18:0); TG(18:3(6Z,9Z,12Z)/24:0/18:3(6Z,9Z,12Z)); TG(18:3(6Z,9Z,12Z)/24:0/20:2n6); TG(18:3(6Z,9Z,12Z)/24:0/20:3n6); TG(18:3(6Z,9Z,12Z)/24:0/20:4(5Z,8Z,11Z,14Z)); TG(18:3(6Z,9Z,12Z)/24:0/22:2(13Z,16Z)); TG(18:3(6Z,9Z,12Z)/24:0/22:4(7Z,10Z,13Z,16Z)); TG(18:3(6Z,9Z,12Z)/24:0/22:5(4Z,7Z,10Z,13Z,16Z)); TG(18:3(6Z,9Z,12Z)/24:0/18:3(9Z,12Z,15Z)); TG(18:3(6Z,9Z,12Z)/24:0/18:4(6Z,9Z,12Z,15Z)); TG(18:3(6Z,9Z,12Z)/24:0/20:4(8Z,11Z,14Z,17Z)); TG(18:3(6Z,9Z,12Z)/24:0/20:5(5Z,8Z,11Z,14Z,17Z)); TG(18:3(6Z,9Z,12Z)/24:0/22:5(7Z,10Z,13Z,16Z,19Z)); TG(18:3(6Z,9Z,12Z)/24:0/22:6(4Z,7Z,10Z,13Z,16Z,19Z)); TG(18:3(6Z,9Z,12Z)/24:0/O-18:0); TG(18:3(6Z,9Z,12Z)/14:1(9Z)/18:3(6Z,9Z,12Z)); TG(18:3(6Z,9Z,12Z)/14:1(9Z)/20:2n6); TG(18:3(6Z,9Z,12Z)/14:1(9Z)/20:3n6); TG(18:3(6Z,9Z,12Z)/14:1(9Z)/20:4(5Z,8Z,11Z,14Z)); TG(18:3(6Z,9Z,12Z)/14:1(9Z)/22:2(13Z,16Z)); TG(18:3(6Z,9Z,12Z)/14:1(9Z)/22:4(7Z,10Z,13Z,16Z)); TG(18:3(6Z,9Z,12Z)/14:1(9Z)/22:5(4Z,7Z,10Z,13Z,16Z)); TG(18:3(6Z,9Z,12Z)/14:1(9Z)/18:3(9Z,12Z,15Z)); TG(18:3(6Z,9Z,12Z)/14:1(9Z)/18:4(6Z,9Z,12Z,15Z)); TG(18:3(6Z,9Z,12Z)/14:1(9Z)/20:4(8Z,11Z,14Z,17Z)); TG(18:3(6Z,9Z,12Z)/14:1(9Z)/20:5(5Z,8Z,11Z,14Z,17Z)); TG(18:3(6Z,9Z,12Z)/14:1(9Z)/22:5(7Z,10Z,13Z,16Z,19Z)); TG(18:3(6Z,9Z,12Z)/14:1(9Z)/22:6(4Z,7Z,10Z,13Z,16Z,19Z)); TG(18:3(6Z,9Z,12Z)/14:1(9Z)/O-18:0); TG(18:3(6Z,9Z,12Z)/16:1(9Z)/18:3(6Z,9Z,12Z)); TG(18:3(6Z,9Z,12Z)/16:1(9Z)/20:2n6); TG(18:3(6Z,9Z,12Z)/16:1(9Z)/20:3n6); TG(18:3(6Z,9Z,12Z)/16:1(9Z)/20:4(5Z,8Z,11Z,14Z)); TG(18:3(6Z,9Z,12Z)/16:1(9Z)/22:2(13Z,16Z)); TG(18:3(6Z,9Z,12Z)/16:1(9Z)/22:4(7Z,10Z,13Z,16Z)); TG(18:3(6Z,9Z,12Z)/16:1(9Z)/22:5(4Z,7Z,10Z,13Z,16Z)); TG(18:3(6Z,9Z,12Z)/16:1(9Z)/18:3(9Z,12Z,15Z)); TG(18:3(6Z,9Z,12Z)/16:1(9Z)/18:4(6Z,9Z,12Z,15Z)); TG(18:3(6Z,9Z,12Z)/16:1(9Z)/20:4(8Z,11Z,14Z,17Z)); TG(18:3(6Z,9Z,12Z)/16:1(9Z)/20:5(5Z,8Z,11Z,14Z,17Z)); TG(18:3(6Z,9Z,12Z)/16:1(9Z)/22:5(7Z,10Z,13Z,16Z,19Z)); TG(18:3(6Z,9Z,12Z)/16:1(9Z)/22:6(4Z,7Z,10Z,13Z,16Z,19Z)); TG(18:3(6Z,9Z,12Z)/16:1(9Z)/O-18:0); TG(18:3(6Z,9Z,12Z)/18:1(11Z)/18:3(6Z,9Z,12Z)); TG(18:3(6Z,9Z,12Z)/18:1(11Z)/20:2n6); TG(18:3(6Z,9Z,12Z)/18:1(11Z)/20:3n6); TG(18:3(6Z,9Z,12Z)/18:1(11Z)/20:4(5Z,8Z,11Z,14Z)); TG(18:3(6Z,9Z,12Z)/18:1(11Z)/22:2(13Z,16Z)); TG(18:3(6Z,9Z,12Z)/18:1(11Z)/22:4(7Z,10Z,13Z,16Z)); TG(18:3(6Z,9Z,12Z)/18:1(11Z)/22:5(4Z,7Z,10Z,13Z,16Z)); TG(18:3(6Z,9Z,12Z)/18:1(11Z)/18:3(9Z,12Z,15Z)); TG(18:3(6Z,9Z,12Z)/18:1(11Z)/18:4(6Z,9Z,12Z,15Z)); TG(18:3(6Z,9Z,12Z)/18:1(11Z)/20:4(8Z,11Z,14Z,17Z)); TG(18:3(6Z,9Z,12Z)/18:1(11Z)/20:5(5Z,8Z,11Z,14Z,17Z)); TG(18:3(6Z,9Z,12Z)/18:1(11Z)/22:5(7Z,10Z,13Z,16Z,19Z)); TG(18:3(6Z,9Z,12Z)/18:1(11Z)/22:6(4Z,7Z,10Z,13Z,16Z,19Z)); TG(18:3(6Z,9Z,12Z)/18:1(11Z)/O-18:0); TG(18:3(6Z,9Z,12Z)/18:1(9Z)/18:3(6Z,9Z,12Z)); TG(18:3(6Z,9Z,12Z)/18:1(9Z)/20:2n6); TG(18:3(6Z,9Z,12Z)/18:1(9Z)/20:3n6); TG(18:3(6Z,9Z,12Z)/18:1(9Z)/20:4(5Z,8Z,11Z,14Z)); TG(18:3(6Z,9Z,12Z)/18:1(9Z)/22:2(13Z,16Z)); TG(18:3(6Z,9Z,12Z)/18:1(9Z)/22:4(7Z,10Z,13Z,16Z)); TG(18:3(6Z,9Z,12Z)/18:1(9Z)/22:5(4Z,7Z,10Z,13Z,16Z)); TG(18:3(6Z,9Z,12Z)/18:1(9Z)/18:3(9Z,12Z,15Z)); TG(18:3(6Z,9Z,12Z)/18:1(9Z)/18:4(6Z,9Z,12Z,15Z)); TG(18:3(6Z,9Z,12Z)/18:1(9Z)/20:4(8Z,11Z,14Z,17Z)); TG(18:3(6Z,9Z,12Z)/18:1(9Z)/20:5(5Z,8Z,11Z,14Z,17Z)); TG(18:3(6Z,9Z,12Z)/18:1(9Z)/22:5(7Z,10Z,13Z,16Z,19Z)); TG(18:3(6Z,9Z,12Z)/18:1(9Z)/22:6(4Z,7Z,10Z,13Z,16Z,19Z)); TG(18:3(6Z,9Z,12Z)/18:1(9Z)/O-18:0); TG(18:3(6Z,9Z,12Z)/20:1(11Z)/18:3(6Z,9Z,12Z)); TG(18:3(6Z,9Z,12Z)/20:1(11Z)/20:2n6); TG(18:3(6Z,9Z,12Z)/20:1(11Z)/20:3n6); TG(18:3(6Z,9Z,12Z)/20:1(11Z)/20:4(5Z,8Z,11Z,14Z)); TG(18:3(6Z,9Z,12Z)/20:1(11Z)/22:2(13Z,16Z)); TG(18:3(6Z,9Z,12Z)/20:1(11Z)/22:4(7Z,10Z,13Z,16Z)); TG(18:3(6Z,9Z,12Z)/20:1(11Z)/22:5(4Z,7Z,10Z,13Z,16Z)); TG(18:3(6Z,9Z,12Z)/20:1(11Z)/18:3(9Z,12Z,15Z)); TG(18:3(6Z,9Z,12Z)/20:1(11Z)/18:4(6Z,9Z,12Z,15Z)); TG(18:3(6Z,9Z,12Z)/20:1(11Z)/20:4(8Z,11Z,14Z,17Z)); TG(18:3(6Z,9Z,12Z)/20:1(11Z)/20:5(5Z,8Z,11Z,14Z,17Z)); TG(18:3(6Z,9Z,12Z)/20:1(11Z)/22:5(7Z,10Z,13Z,16Z,19Z)); TG(18:3(6Z,9Z,12Z)/20:1(11Z)/22:6(4Z,7Z,10Z,13Z,16Z,19Z)); TG(18:3(6Z,9Z,12Z)/20:1(11Z)/O-18:0); TG(18:3(6Z,9Z,12Z)/20:3(5Z,8Z,11Z)/18:3(6Z,9Z,12Z)); TG(18:3(6Z,9Z,12Z)/20:3(5Z,8Z,11Z)/20:2n6); TG(18:3(6Z,9Z,12Z)/20:3(5Z,8Z,11Z)/20:3n6); TG(18:3(6Z,9Z,12Z)/20:3(5Z,8Z,11Z)/20:4(5Z,8Z,11Z,14Z)); TG(18:3(6Z,9Z,12Z)/20:3(5Z,8Z,11Z)/22:2(13Z,16Z)); TG(18:3(6Z,9Z,12Z)/20:3(5Z,8Z,11Z)/22:4(7Z,10Z,13Z,16Z)); TG(18:3(6Z,9Z,12Z)/20:3(5Z,8Z,11Z)/22:5(4Z,7Z,10Z,13Z,16Z)); TG(18:3(6Z,9Z,12Z)/20:3(5Z,8Z,11Z)/18:3(9Z,12Z,15Z)); TG(18:3(6Z,9Z,12Z)/20:3(5Z,8Z,11Z)/18:4(6Z,9Z,12Z,15Z)); TG(18:3(6Z,9Z,12Z)/20:3(5Z,8Z,11Z)/20:4(8Z,11Z,14Z,17Z)); TG(18:3(6Z,9Z,12Z)/20:3(5Z,8Z,11Z)/20:5(5Z,8Z,11Z,14Z,17Z)); TG(18:3(6Z,9Z,12Z)/20:3(5Z,8Z,11Z)/22:5(7Z,10Z,13Z,16Z,19Z)); TG(18:3(6Z,9Z,12Z)/20:3(5Z,8Z,11Z)/22:6(4Z,7Z,10Z,13Z,16Z,19Z)); TG(18:3(6Z,9Z,12Z)/20:3(5Z,8Z,11Z)/O-18:0); TG(18:3(6Z,9Z,12Z)/22:1(13Z)/18:3(6Z,9Z,12Z)); TG(18:3(6Z,9Z,12Z)/22:1(13Z)/20:2n6); TG(18:3(6Z,9Z,12Z)/22:1(13Z)/20:3n6); TG(18:3(6Z,9Z,12Z)/22:1(13Z)/20:4(5Z,8Z,11Z,14Z)); TG(18:3(6Z,9Z,12Z)/22:1(13Z)/22:2(13Z,16Z)); TG(18:3(6Z,9Z,12Z)/22:1(13Z)/22:4(7Z,10Z,13Z,16Z)); TG(18:3(6Z,9Z,12Z)/22:1(13Z)/22:5(4Z,7Z,10Z,13Z,16Z)); TG(18:3(6Z,9Z,12Z)/22:1(13Z)/18:3(9Z,12Z,15Z)); TG(18:3(6Z,9Z,12Z)/22:1(13Z)/18:4(6Z,9Z,12Z,15Z)); TG(18:3(6Z,9Z,12Z)/22:1(13Z)/20:4(8Z,11Z,14Z,17Z)); TG(18:3(6Z,9Z,12Z)/22:1(13Z)/20:5(5Z,8Z,11Z,14Z,17Z)); TG(18:3(6Z,9Z,12Z)/22:1(13Z)/22:5(7Z,10Z,13Z,16Z,19Z)); TG(18:3(6Z,9Z,12Z)/22:1(13Z)/22:6(4Z,7Z,10Z,13Z,16Z,19Z)); TG(18:3(6Z,9Z,12Z)/22:1(13Z)/O-18:0); TG(18:3(6Z,9Z,12Z)/24:1(15Z)/18:3(6Z,9Z,12Z)); TG(18:3(6Z,9Z,12Z)/24:1(15Z)/20:2n6); TG(18:3(6Z,9Z,12Z)/24:1(15Z)/20:3n6); TG(18:3(6Z,9Z,12Z)/24:1(15Z)/20:4(5Z,8Z,11Z,14Z)); TG(18:3(6Z,9Z,12Z)/24:1(15Z)/22:2(13Z,16Z)); TG(18:3(6Z,9Z,12Z)/24:1(15Z)/22:4(7Z,10Z,13Z,16Z)); TG(18:3(6Z,9Z,12Z)/24:1(15Z)/22:5(4Z,7Z,10Z,13Z,16Z)); TG(18:3(6Z,9Z,12Z)/24:1(15Z)/18:3(9Z,12Z,15Z)); TG(18:3(6Z,9Z,12Z)/24:1(15Z)/18:4(6Z,9Z,12Z,15Z)); TG(18:3(6Z,9Z,12Z)/24:1(15Z)/20:4(8Z,11Z,14Z,17Z)); TG(18:3(6Z,9Z,12Z)/24:1(15Z)/20:5(5Z,8Z,11Z,14Z,17Z)); TG(18:3(6Z,9Z,12Z)/24:1(15Z)/22:5(7Z,10Z,13Z,16Z,19Z)); TG(18:3(6Z,9Z,12Z)/24:1(15Z)/22:6(4Z,7Z,10Z,13Z,16Z,19Z)); TG(18:3(6Z,9Z,12Z)/24:1(15Z)/O-18:0); TG(18:3(6Z,9Z,12Z)/18:2(9Z,12Z)/18:3(6Z,9Z,12Z)); TG(18:3(6Z,9Z,12Z)/18:2(9Z,12Z)/20:2n6); TG(18:3(6Z,9Z,12Z)/18:2(9Z,12Z)/20:3n6); TG(18:3(6Z,9Z,12Z)/18:2(9Z,12Z)/20:4(5Z,8Z,11Z,14Z)); TG(18:3(6Z,9Z,12Z)/18:2(9Z,12Z)/22:2(13Z,16Z)); TG(18:3(6Z,9Z,12Z)/18:2(9Z,12Z)/22:4(7Z,10Z,13Z,16Z)); TG(18:3(6Z,9Z,12Z)/18:2(9Z,12Z)/22:5(4Z,7Z,10Z,13Z,16Z)); TG(18:3(6Z,9Z,12Z)/18:2(9Z,12Z)/18:3(9Z,12Z,15Z)); TG(18:3(6Z,9Z,12Z)/18:2(9Z,12Z)/18:4(6Z,9Z,12Z,15Z)); TG(18:3(6Z,9Z,12Z)/18:2(9Z,12Z)/20:4(8Z,11Z,14Z,17Z)); TG(18:3(6Z,9Z,12Z)/18:2(9Z,12Z)/20:5(5Z,8Z,11Z,14Z,17Z)); TG(18:3(6Z,9Z,12Z)/18:2(9Z,12Z)/22:5(7Z,10Z,13Z,16Z,19Z)); TG(18:3(6Z,9Z,12Z)/18:2(9Z,12Z)/22:6(4Z,7Z,10Z,13Z,16Z,19Z)); TG(18:3(6Z,9Z,12Z)/18:2(9Z,12Z)/O-18:0); TG(18:3(6Z,9Z,12Z)/18:3(6Z,9Z,12Z)/18:3(6Z,9Z,12Z)); TG(18:3(6Z,9Z,12Z)/18:3(6Z,9Z,12Z)/20:2n6); TG(18:3(6Z,9Z,12Z)/18:3(6Z,9Z,12Z)/20:3n6); TG(18:3(6Z,9Z,12Z)/18:3(6Z,9Z,12Z)/20:4(5Z,8Z,11Z,14Z)); TG(18:3(6Z,9Z,12Z)/18:3(6Z,9Z,12Z)/22:2(13Z,16Z)); TG(18:3(6Z,9Z,12Z)/18:3(6Z,9Z,12Z)/22:4(7Z,10Z,13Z,16Z)); TG(18:3(6Z,9Z,12Z)/18:3(6Z,9Z,12Z)/22:5(4Z,7Z,10Z,13Z,16Z)); TG(18:3(6Z,9Z,12Z)/18:3(6Z,9Z,12Z)/18:3(9Z,12Z,15Z)); TG(18:3(6Z,9Z,12Z)/18:3(6Z,9Z,12Z)/18:4(6Z,9Z,12Z,15Z)); TG(18:3(6Z,9Z,12Z)/18:3(6Z,9Z,12Z)/20:4(8Z,11Z,14Z,17Z)); TG(18:3(6Z,9Z,12Z)/18:3(6Z,9Z,12Z)/20:5(5Z,8Z,11Z,14Z,17Z)); TG(18:3(6Z,9Z,12Z)/18:3(6Z,9Z,12Z)/22:5(7Z,10Z,13Z,16Z,19Z)); TG(18:3(6Z,9Z,12Z)/18:3(6Z,9Z,12Z)/22:6(4Z,7Z,10Z,13Z,16Z,19Z)); TG(18:3(6Z,9Z,12Z)/18:3(6Z,9Z,12Z)/O-18:0); TG(18:3(6Z,9Z,12Z)/20:2n6/18:3(6Z,9Z,12Z)); TG(18:3(6Z,9Z,12Z)/20:2n6/20:2n6); TG(18:3(6Z,9Z,12Z)/20:2n6/20:3n6); TG(18:3(6Z,9Z,12Z)/20:2n6/20:4(5Z,8Z,11Z,14Z)); TG(18:3(6Z,9Z,12Z)/20:2n6/22:2(13Z,16Z)); TG(18:3(6Z,9Z,12Z)/20:2n6/22:4(7Z,10Z,13Z,16Z)); TG(18:3(6Z,9Z,12Z)/20:2n6/22:5(4Z,7Z,10Z,13Z,16Z)); TG(18:3(6Z,9Z,12Z)/20:2n6/18:3(9Z,12Z,15Z)); TG(18:3(6Z,9Z,12Z)/20:2n6/18:4(6Z,9Z,12Z,15Z)); TG(18:3(6Z,9Z,12Z)/20:2n6/20:4(8Z,11Z,14Z,17Z)); TG(18:3(6Z,9Z,12Z)/20:2n6/20:5(5Z,8Z,11Z,14Z,17Z)); TG(18:3(6Z,9Z,12Z)/20:2n6/22:5(7Z,10Z,13Z,16Z,19Z)); TG(18:3(6Z,9Z,12Z)/20:2n6/22:6(4Z,7Z,10Z,13Z,16Z,19Z)); TG(18:3(6Z,9Z,12Z)/20:2n6/O-18:0); TG(18:3(6Z,9Z,12Z)/20:3n6/18:3(6Z,9Z,12Z)); TG(18:3(6Z,9Z,12Z)/20:3n6/20:2n6); TG(18:3(6Z,9Z,12Z)/20:3n6/20:3n6); TG(18:3(6Z,9Z,12Z)/20:3n6/20:4(5Z,8Z,11Z,14Z)); TG(18:3(6Z,9Z,12Z)/20:3n6/22:2(13Z,16Z)); TG(18:3(6Z,9Z,12Z)/20:3n6/22:4(7Z,10Z,13Z,16Z)); TG(18:3(6Z,9Z,12Z)/20:3n6/22:5(4Z,7Z,10Z,13Z,16Z)); TG(18:3(6Z,9Z,12Z)/20:3n6/18:3(9Z,12Z,15Z)); TG(18:3(6Z,9Z,12Z)/20:3n6/18:4(6Z,9Z,12Z,15Z)); TG(18:3(6Z,9Z,12Z)/20:3n6/20:4(8Z,11Z,14Z,17Z)); TG(18:3(6Z,9Z,12Z)/20:3n6/20:5(5Z,8Z,11Z,14Z,17Z)); TG(18:3(6Z,9Z,12Z)/20:3n6/22:5(7Z,10Z,13Z,16Z,19Z)); TG(18:3(6Z,9Z,12Z)/20:3n6/22:6(4Z,7Z,10Z,13Z,16Z,19Z)); TG(18:3(6Z,9Z,12Z)/20:3n6/O-18:0); TG(18:3(6Z,9Z,12Z)/20:4(5Z,8Z,11Z,14Z)/18:3(6Z,9Z,12Z)); TG(18:3(6Z,9Z,12Z)/20:4(5Z,8Z,11Z,14Z)/20:2n6); TG(18:3(6Z,9Z,12Z)/20:4(5Z,8Z,11Z,14Z)/20:3n6); TG(18:3(6Z,9Z,12Z)/20:4(5Z,8Z,11Z,14Z)/20:4(5Z,8Z,11Z,14Z)); TG(18:3(6Z,9Z,12Z)/20:4(5Z,8Z,11Z,14Z)/22:2(13Z,16Z)); TG(18:3(6Z,9Z,12Z)/20:4(5Z,8Z,11Z,14Z)/22:4(7Z,10Z,13Z,16Z)); TG(18:3(6Z,9Z,12Z)/20:4(5Z,8Z,11Z,14Z)/22:5(4Z,7Z,10Z,13Z,16Z)); TG(18:3(6Z,9Z,12Z)/20:4(5Z,8Z,11Z,14Z)/18:3(9Z,12Z,15Z)); TG(18:3(6Z,9Z,12Z)/20:4(5Z,8Z,11Z,14Z)/18:4(6Z,9Z,12Z,15Z)); TG(18:3(6Z,9Z,12Z)/20:4(5Z,8Z,11Z,14Z)/20:4(8Z,11Z,14Z,17Z)); TG(18:3(6Z,9Z,12Z)/20:4(5Z,8Z,11Z,14Z)/20:5(5Z,8Z,11Z,14Z,17Z)); TG(18:3(6Z,9Z,12Z)/20:4(5Z,8Z,11Z,14Z)/22:5(7Z,10Z,13Z,16Z,19Z)); TG(18:3(6Z,9Z,12Z)/20:4(5Z,8Z,11Z,14Z)/22:6(4Z,7Z,10Z,13Z,16Z,19Z)); TG(18:3(6Z,9Z,12Z)/20:4(5Z,8Z,11Z,14Z)/O-18:0); TG(18:3(6Z,9Z,12Z)/22:2(13Z,16Z)/18:3(6Z,9Z,12Z)); TG(18:3(6Z,9Z,12Z)/22:2(13Z,16Z)/20:2n6); TG(18:3(6Z,9Z,12Z)/22:2(13Z,16Z)/20:3n6); TG(18:3(6Z,9Z,12Z)/22:2(13Z,16Z)/20:4(5Z,8Z,11Z,14Z)); TG(18:3(6Z,9Z,12Z)/22:2(13Z,16Z)/22:2(13Z,16Z)); TG(18:3(6Z,9Z,12Z)/22:2(13Z,16Z)/22:4(7Z,10Z,13Z,16Z)); TG(18:3(6Z,9Z,12Z)/22:2(13Z,16Z)/22:5(4Z,7Z,10Z,13Z,16Z)); TG(18:3(6Z,9Z,12Z)/22:2(13Z,16Z)/18:3(9Z,12Z,15Z)); TG(18:3(6Z,9Z,12Z)/22:2(13Z,16Z)/18:4(6Z,9Z,12Z,15Z)); TG(18:3(6Z,9Z,12Z)/22:2(13Z,16Z)/20:4(8Z,11Z,14Z,17Z)); TG(18:3(6Z,9Z,12Z)/22:2(13Z,16Z)/20:5(5Z,8Z,11Z,14Z,17Z)); TG(18:3(6Z,9Z,12Z)/22:2(13Z,16Z)/22:5(7Z,10Z,13Z,16Z,19Z)); TG(18:3(6Z,9Z,12Z)/22:2(13Z,16Z)/22:6(4Z,7Z,10Z,13Z,16Z,19Z)); TG(18:3(6Z,9Z,12Z)/22:2(13Z,16Z)/O-18:0); TG(18:3(6Z,9Z,12Z)/22:4(7Z,10Z,13Z,16Z)/18:3(6Z,9Z,12Z)); TG(18:3(6Z,9Z,12Z)/22:4(7Z,10Z,13Z,16Z)/20:2n6); TG(18:3(6Z,9Z,12Z)/22:4(7Z,10Z,13Z,16Z)/20:3n6); TG(18:3(6Z,9Z,12Z)/22:4(7Z,10Z,13Z,16Z)/20:4(5Z,8Z,11Z,14Z)); TG(18:3(6Z,9Z,12Z)/22:4(7Z,10Z,13Z,16Z)/22:2(13Z,16Z)); TG(18:3(6Z,9Z,12Z)/22:4(7Z,10Z,13Z,16Z)/22:4(7Z,10Z,13Z,16Z)); TG(18:3(6Z,9Z,12Z)/22:4(7Z,10Z,13Z,16Z)/22:5(4Z,7Z,10Z,13Z,16Z)); TG(18:3(6Z,9Z,12Z)/22:4(7Z,10Z,13Z,16Z)/18:3(9Z,12Z,15Z)); TG(18:3(6Z,9Z,12Z)/22:4(7Z,10Z,13Z,16Z)/18:4(6Z,9Z,12Z,15Z)); TG(18:3(6Z,9Z,12Z)/22:4(7Z,10Z,13Z,16Z)/20:4(8Z,11Z,14Z,17Z)); TG(18:3(6Z,9Z,12Z)/22:4(7Z,10Z,13Z,16Z)/20:5(5Z,8Z,11Z,14Z,17Z)); TG(18:3(6Z,9Z,12Z)/22:4(7Z,10Z,13Z,16Z)/22:5(7Z,10Z,13Z,16Z,19Z)); TG(18:3(6Z,9Z,12Z)/22:4(7Z,10Z,13Z,16Z)/22:6(4Z,7Z,10Z,13Z,16Z,19Z)); TG(18:3(6Z,9Z,12Z)/22:4(7Z,10Z,13Z,16Z)/O-18:0); TG(18:3(6Z,9Z,12Z)/22:5(4Z,7Z,10Z,13Z,16Z)/18:3(6Z,9Z,12Z)); TG(18:3(6Z,9Z,12Z)/22:5(4Z,7Z,10Z,13Z,16Z)/20:2n6); TG(18:3(6Z,9Z,12Z)/22:5(4Z,7Z,10Z,13Z,16Z)/20:3n6); TG(18:3(6Z,9Z,12Z)/22:5(4Z,7Z,10Z,13Z,16Z)/20:4(5Z,8Z,11Z,14Z)); TG(18:3(6Z,9Z,12Z)/22:5(4Z,7Z,10Z,13Z,16Z)/22:2(13Z,16Z)); TG(18:3(6Z,9Z,12Z)/22:5(4Z,7Z,10Z,13Z,16Z)/22:4(7Z,10Z,13Z,16Z)); TG(18:3(6Z,9Z,12Z)/22:5(4Z,7Z,10Z,13Z,16Z)/22:5(4Z,7Z,10Z,13Z,16Z)); TG(18:3(6Z,9Z,12Z)/22:5(4Z,7Z,10Z,13Z,16Z)/18:3(9Z,12Z,15Z)); TG(18:3(6Z,9Z,12Z)/22:5(4Z,7Z,10Z,13Z,16Z)/18:4(6Z,9Z,12Z,15Z)); TG(18:3(6Z,9Z,12Z)/22:5(4Z,7Z,10Z,13Z,16Z)/20:4(8Z,11Z,14Z,17Z)); TG(18:3(6Z,9Z,12Z)/22:5(4Z,7Z,10Z,13Z,16Z)/20:5(5Z,8Z,11Z,14Z,17Z)); TG(18:3(6Z,9Z,12Z)/22:5(4Z,7Z,10Z,13Z,16Z)/22:5(7Z,10Z,13Z,16Z,19Z)); TG(18:3(6Z,9Z,12Z)/22:5(4Z,7Z,10Z,13Z,16Z)/22:6(4Z,7Z,10Z,13Z,16Z,19Z)); TG(18:3(6Z,9Z,12Z)/22:5(4Z,7Z,10Z,13Z,16Z)/O-18:0); TG(18:3(6Z,9Z,12Z)/18:3(9Z,12Z,15Z)/18:3(6Z,9Z,12Z)); TG(18:3(6Z,9Z,12Z)/18:3(9Z,12Z,15Z)/20:2n6); TG(18:3(6Z,9Z,12Z)/18:3(9Z,12Z,15Z)/20:3n6); TG(18:3(6Z,9Z,12Z)/18:3(9Z,12Z,15Z)/20:4(5Z,8Z,11Z,14Z)); TG(18:3(6Z,9Z,12Z)/18:3(9Z,12Z,15Z)/22:2(13Z,16Z)); TG(18:3(6Z,9Z,12Z)/18:3(9Z,12Z,15Z)/22:4(7Z,10Z,13Z,16Z)); TG(18:3(6Z,9Z,12Z)/18:3(9Z,12Z,15Z)/22:5(4Z,7Z,10Z,13Z,16Z)); TG(18:3(6Z,9Z,12Z)/18:3(9Z,12Z,15Z)/18:3(9Z,12Z,15Z)); TG(18:3(6Z,9Z,12Z)/18:3(9Z,12Z,15Z)/18:4(6Z,9Z,12Z,15Z)); TG(18:3(6Z,9Z,12Z)/18:3(9Z,12Z,15Z)/20:4(8Z,11Z,14Z,17Z)); TG(18:3(6Z,9Z,12Z)/18:3(9Z,12Z,15Z)/20:5(5Z,8Z,11Z,14Z,17Z)); TG(18:3(6Z,9Z,12Z)/18:3(9Z,12Z,15Z)/22:5(7Z,10Z,13Z,16Z,19Z)); TG(18:3(6Z,9Z,12Z)/18:3(9Z,12Z,15Z)/22:6(4Z,7Z,10Z,13Z,16Z,19Z)); TG(18:3(6Z,9Z,12Z)/18:3(9Z,12Z,15Z)/O-18:0); TG(18:3(6Z,9Z,12Z)/18:4(6Z,9Z,12Z,15Z)/18:3(6Z,9Z,12Z)); TG(18:3(6Z,9Z,12Z)/18:4(6Z,9Z,12Z,15Z)/20:2n6); TG(18:3(6Z,9Z,12Z)/18:4(6Z,9Z,12Z,15Z)/20:3n6); TG(18:3(6Z,9Z,12Z)/18:4(6Z,9Z,12Z,15Z)/20:4(5Z,8Z,11Z,14Z)); TG(18:3(6Z,9Z,12Z)/18:4(6Z,9Z,12Z,15Z)/22:2(13Z,16Z)); TG(18:3(6Z,9Z,12Z)/18:4(6Z,9Z,12Z,15Z)/22:4(7Z,10Z,13Z,16Z)); TG(18:3(6Z,9Z,12Z)/18:4(6Z,9Z,12Z,15Z)/22:5(4Z,7Z,10Z,13Z,16Z)); TG(18:3(6Z,9Z,12Z)/18:4(6Z,9Z,12Z,15Z)/18:3(9Z,12Z,15Z)); TG(18:3(6Z,9Z,12Z)/18:4(6Z,9Z,12Z,15Z)/18:4(6Z,9Z,12Z,15Z)); TG(18:3(6Z,9Z,12Z)/18:4(6Z,9Z,12Z,15Z)/20:4(8Z,11Z,14Z,17Z)); TG(18:3(6Z,9Z,12Z)/18:4(6Z,9Z,12Z,15Z)/20:5(5Z,8Z,11Z,14Z,17Z)); TG(18:3(6Z,9Z,12Z)/18:4(6Z,9Z,12Z,15Z)/22:5(7Z,10Z,13Z,16Z,19Z)); TG(18:3(6Z,9Z,12Z)/18:4(6Z,9Z,12Z,15Z)/22:6(4Z,7Z,10Z,13Z,16Z,19Z)); TG(18:3(6Z,9Z,12Z)/18:4(6Z,9Z,12Z,15Z)/O-18:0); TG(18:3(6Z,9Z,12Z)/20:4(8Z,11Z,14Z,17Z)/18:3(6Z,9Z,12Z)); TG(18:3(6Z,9Z,12Z)/20:4(8Z,11Z,14Z,17Z)/20:2n6); TG(18:3(6Z,9Z,12Z)/20:4(8Z,11Z,14Z,17Z)/20:3n6); TG(18:3(6Z,9Z,12Z)/20:4(8Z,11Z,14Z,17Z)/20:4(5Z,8Z,11Z,14Z)); TG(18:3(6Z,9Z,12Z)/20:4(8Z,11Z,14Z,17Z)/22:2(13Z,16Z)); TG(18:3(6Z,9Z,12Z)/20:4(8Z,11Z,14Z,17Z)/22:4(7Z,10Z,13Z,16Z)); TG(18:3(6Z,9Z,12Z)/20:4(8Z,11Z,14Z,17Z)/22:5(4Z,7Z,10Z,13Z,16Z)); TG(18:3(6Z,9Z,12Z)/20:4(8Z,11Z,14Z,17Z)/18:3(9Z,12Z,15Z)); TG(18:3(6Z,9Z,12Z)/20:4(8Z,11Z,14Z,17Z)/18:4(6Z,9Z,12Z,15Z)); TG(18:3(6Z,9Z,12Z)/20:4(8Z,11Z,14Z,17Z)/20:4(8Z,11Z,14Z,17Z)); TG(18:3(6Z,9Z,12Z)/20:4(8Z,11Z,14Z,17Z)/20:5(5Z,8Z,11Z,14Z,17Z)); TG(18:3(6Z,9Z,12Z)/20:4(8Z,11Z,14Z,17Z)/22:5(7Z,10Z,13Z,16Z,19Z)); TG(18:3(6Z,9Z,12Z)/20:4(8Z,11Z,14Z,17Z)/22:6(4Z,7Z,10Z,13Z,16Z,19Z)); TG(18:3(6Z,9Z,12Z)/20:4(8Z,11Z,14Z,17Z)/O-18:0); TG(18:3(6Z,9Z,12Z)/20:5(5Z,8Z,11Z,14Z,17Z)/18:3(6Z,9Z,12Z)); TG(18:3(6Z,9Z,12Z)/20:5(5Z,8Z,11Z,14Z,17Z)/20:2n6); TG(18:3(6Z,9Z,12Z)/20:5(5Z,8Z,11Z,14Z,17Z)/20:3n6); TG(18:3(6Z,9Z,12Z)/20:5(5Z,8Z,11Z,14Z,17Z)/20:4(5Z,8Z,11Z,14Z)); TG(18:3(6Z,9Z,12Z)/20:5(5Z,8Z,11Z,14Z,17Z)/22:2(13Z,16Z)); TG(18:3(6Z,9Z,12Z)/20:5(5Z,8Z,11Z,14Z,17Z)/22:4(7Z,10Z,13Z,16Z)); TG(18:3(6Z,9Z,12Z)/20:5(5Z,8Z,11Z,14Z,17Z)/22:5(4Z,7Z,10Z,13Z,16Z)); TG(18:3(6Z,9Z,12Z)/20:5(5Z,8Z,11Z,14Z,17Z)/18:3(9Z,12Z,15Z)); TG(18:3(6Z,9Z,12Z)/20:5(5Z,8Z,11Z,14Z,17Z)/18:4(6Z,9Z,12Z,15Z)); TG(18:3(6Z,9Z,12Z)/20:5(5Z,8Z,11Z,14Z,17Z)/20:4(8Z,11Z,14Z,17Z)); TG(18:3(6Z,9Z,12Z)/20:5(5Z,8Z,11Z,14Z,17Z)/20:5(5Z,8Z,11Z,14Z,17Z)); TG(18:3(6Z,9Z,12Z)/20:5(5Z,8Z,11Z,14Z,17Z)/22:5(7Z,10Z,13Z,16Z,19Z)); TG(18:3(6Z,9Z,12Z)/20:5(5Z,8Z,11Z,14Z,17Z)/22:6(4Z,7Z,10Z,13Z,16Z,19Z)); TG(18:3(6Z,9Z,12Z)/20:5(5Z,8Z,11Z,14Z,17Z)/O-18:0); TG(18:3(6Z,9Z,12Z)/22:5(7Z,10Z,13Z,16Z,19Z)/18:3(6Z,9Z,12Z)); TG(18:3(6Z,9Z,12Z)/22:5(7Z,10Z,13Z,16Z,19Z)/20:2n6); TG(18:3(6Z,9Z,12Z)/22:5(7Z,10Z,13Z,16Z,19Z)/20:3n6); TG(18:3(6Z,9Z,12Z)/22:5(7Z,10Z,13Z,16Z,19Z)/20:4(5Z,8Z,11Z,14Z)); TG(18:3(6Z,9Z,12Z)/22:5(7Z,10Z,13Z,16Z,19Z)/22:2(13Z,16Z)); TG(18:3(6Z,9Z,12Z)/22:5(7Z,10Z,13Z,16Z,19Z)/22:4(7Z,10Z,13Z,16Z)); TG(18:3(6Z,9Z,12Z)/22:5(7Z,10Z,13Z,16Z,19Z)/22:5(4Z,7Z,10Z,13Z,16Z)); TG(18:3(6Z,9Z,12Z)/22:5(7Z,10Z,13Z,16Z,19Z)/18:3(9Z,12Z,15Z)); TG(18:3(6Z,9Z,12Z)/22:5(7Z,10Z,13Z,16Z,19Z)/18:4(6Z,9Z,12Z,15Z)); TG(18:3(6Z,9Z,12Z)/22:5(7Z,10Z,13Z,16Z,19Z)/20:4(8Z,11Z,14Z,17Z)); TG(18:3(6Z,9Z,12Z)/22:5(7Z,10Z,13Z,16Z,19Z)/20:5(5Z,8Z,11Z,14Z,17Z)); TG(18:3(6Z,9Z,12Z)/22:5(7Z,10Z,13Z,16Z,19Z)/22:5(7Z,10Z,13Z,16Z,19Z)); TG(18:3(6Z,9Z,12Z)/22:5(7Z,10Z,13Z,16Z,19Z)/22:6(4Z,7Z,10Z,13Z,16Z,19Z)); TG(18:3(6Z,9Z,12Z)/22:5(7Z,10Z,13Z,16Z,19Z)/O-18:0); TG(18:3(6Z,9Z,12Z)/22:6(4Z,7Z,10Z,13Z,16Z,19Z)/18:3(6Z,9Z,12Z)); TG(18:3(6Z,9Z,12Z)/22:6(4Z,7Z,10Z,13Z,16Z,19Z)/20:2n6); TG(18:3(6Z,9Z,12Z)/22:6(4Z,7Z,10Z,13Z,16Z,19Z)/20:3n6); TG(18:3(6Z,9Z,12Z)/22:6(4Z,7Z,10Z,13Z,16Z,19Z)/20:4(5Z,8Z,11Z,14Z)); TG(18:3(6Z,9Z,12Z)/22:6(4Z,7Z,10Z,13Z,16Z,19Z)/22:2(13Z,16Z)); TG(18:3(6Z,9Z,12Z)/22:6(4Z,7Z,10Z,13Z,16Z,19Z)/22:4(7Z,10Z,13Z,16Z)); TG(18:3(6Z,9Z,12Z)/22:6(4Z,7Z,10Z,13Z,16Z,19Z)/22:5(4Z,7Z,10Z,13Z,16Z)); TG(18:3(6Z,9Z,12Z)/22:6(4Z,7Z,10Z,13Z,16Z,19Z)/18:3(9Z,12Z,15Z)); TG(18:3(6Z,9Z,12Z)/22:6(4Z,7Z,10Z,13Z,16Z,19Z)/18:4(6Z,9Z,12Z,15Z)); TG(18:3(6Z,9Z,12Z)/22:6(4Z,7Z,10Z,13Z,16Z,19Z)/20:4(8Z,11Z,14Z,17Z)); TG(18:3(6Z,9Z,12Z)/22:6(4Z,7Z,10Z,13Z,16Z,19Z)/20:5(5Z,8Z,11Z,14Z,17Z)); TG(18:3(6Z,9Z,12Z)/22:6(4Z,7Z,10Z,13Z,16Z,19Z)/22:5(7Z,10Z,13Z,16Z,19Z)); TG(18:3(6Z,9Z,12Z)/22:6(4Z,7Z,10Z,13Z,16Z,19Z)/22:6(4Z,7Z,10Z,13Z,16Z,19Z)); TG(18:3(6Z,9Z,12Z)/22:6(4Z,7Z,10Z,13Z,16Z,19Z)/O-18:0); TG(18:3(6Z,9Z,12Z)/O-18:0/18:3(6Z,9Z,12Z)); TG(18:3(6Z,9Z,12Z)/O-18:0/20:2n6); TG(18:3(6Z,9Z,12Z)/O-18:0/20:3n6); TG(18:3(6Z,9Z,12Z)/O-18:0/20:4(5Z,8Z,11Z,14Z)); TG(18:3(6Z,9Z,12Z)/O-18:0/22:2(13Z,16Z)); TG(18:3(6Z,9Z,12Z)/O-18:0/22:4(7Z,10Z,13Z,16Z)); TG(18:3(6Z,9Z,12Z)/O-18:0/22:5(4Z,7Z,10Z,13Z,16Z)); TG(18:3(6Z,9Z,12Z)/O-18:0/18:3(9Z,12Z,15Z)); TG(18:3(6Z,9Z,12Z)/O-18:0/18:4(6Z,9Z,12Z,15Z)); TG(18:3(6Z,9Z,12Z)/O-18:0/20:4(8Z,11Z,14Z,17Z)); TG(18:3(6Z,9Z,12Z)/O-18:0/20:5(5Z,8Z,11Z,14Z,17Z)); TG(18:3(6Z,9Z,12Z)/O-18:0/22:5(7Z,10Z,13Z,16Z,19Z)); TG(18:3(6Z,9Z,12Z)/O-18:0/22:6(4Z,7Z,10Z,13Z,16Z,19Z)); TG(20:2n6/14:0/20:2n6); TG(20:2n6/14:0/20:3n6); TG(20:2n6/14:0/20:4(5Z,8Z,11Z,14Z)); TG(20:2n6/14:0/22:2(13Z,16Z)); TG(20:2n6/14:0/22:4(7Z,10Z,13Z,16Z)); TG(20:2n6/14:0/22:5(4Z,7Z,10Z,13Z,16Z)); TG(20:2n6/14:0/18:3(9Z,12Z,15Z)); TG(20:2n6/14:0/18:4(6Z,9Z,12Z,15Z)); TG(20:2n6/14:0/20:4(8Z,11Z,14Z,17Z)); TG(20:2n6/14:0/20:5(5Z,8Z,11Z,14Z,17Z)); TG(20:2n6/14:0/22:5(7Z,10Z,13Z,16Z,19Z)); TG(20:2n6/14:0/22:6(4Z,7Z,10Z,13Z,16Z,19Z)); TG(20:2n6/14:0/O-18:0); TG(20:2n6/15:0/20:2n6); TG(20:2n6/15:0/20:3n6); TG(20:2n6/15:0/20:4(5Z,8Z,11Z,14Z)); TG(20:2n6/15:0/22:2(13Z,16Z)); TG(20:2n6/15:0/22:4(7Z,10Z,13Z,16Z)); TG(20:2n6/15:0/22:5(4Z,7Z,10Z,13Z,16Z)); TG(20:2n6/15:0/18:3(9Z,12Z,15Z)); TG(20:2n6/15:0/18:4(6Z,9Z,12Z,15Z)); TG(20:2n6/15:0/20:4(8Z,11Z,14Z,17Z)); TG(20:2n6/15:0/20:5(5Z,8Z,11Z,14Z,17Z)); TG(20:2n6/15:0/22:5(7Z,10Z,13Z,16Z,19Z)); TG(20:2n6/15:0/22:6(4Z,7Z,10Z,13Z,16Z,19Z)); TG(20:2n6/15:0/O-18:0); TG(20:2n6/16:0/20:2n6); TG(20:2n6/16:0/20:3n6); TG(20:2n6/16:0/20:4(5Z,8Z,11Z,14Z)); TG(20:2n6/16:0/22:2(13Z,16Z)); TG(20:2n6/16:0/22:4(7Z,10Z,13Z,16Z)); TG(20:2n6/16:0/22:5(4Z,7Z,10Z,13Z,16Z)); TG(20:2n6/16:0/18:3(9Z,12Z,15Z)); TG(20:2n6/16:0/18:4(6Z,9Z,12Z,15Z)); TG(20:2n6/16:0/20:4(8Z,11Z,14Z,17Z)); TG(20:2n6/16:0/20:5(5Z,8Z,11Z,14Z,17Z)); TG(20:2n6/16:0/22:5(7Z,10Z,13Z,16Z,19Z)); TG(20:2n6/16:0/22:6(4Z,7Z,10Z,13Z,16Z,19Z)); TG(20:2n6/16:0/O-18:0); TG(20:2n6/18:0/20:2n6); TG(20:2n6/18:0/20:3n6); TG(20:2n6/18:0/20:4(5Z,8Z,11Z,14Z)); TG(20:2n6/18:0/22:2(13Z,16Z)); TG(20:2n6/18:0/22:4(7Z,10Z,13Z,16Z)); TG(20:2n6/18:0/22:5(4Z,7Z,10Z,13Z,16Z)); TG(20:2n6/18:0/18:3(9Z,12Z,15Z)); TG(20:2n6/18:0/18:4(6Z,9Z,12Z,15Z)); TG(20:2n6/18:0/20:4(8Z,11Z,14Z,17Z)); TG(20:2n6/18:0/20:5(5Z,8Z,11Z,14Z,17Z)); TG(20:2n6/18:0/22:5(7Z,10Z,13Z,16Z,19Z)); TG(20:2n6/18:0/22:6(4Z,7Z,10Z,13Z,16Z,19Z)); TG(20:2n6/18:0/O-18:0); TG(20:2n6/20:0/20:2n6); TG(20:2n6/20:0/20:3n6); TG(20:2n6/20:0/20:4(5Z,8Z,11Z,14Z)); TG(20:2n6/20:0/22:2(13Z,16Z)); TG(20:2n6/20:0/22:4(7Z,10Z,13Z,16Z)); TG(20:2n6/20:0/22:5(4Z,7Z,10Z,13Z,16Z)); TG(20:2n6/20:0/18:3(9Z,12Z,15Z)); TG(20:2n6/20:0/18:4(6Z,9Z,12Z,15Z)); TG(20:2n6/20:0/20:4(8Z,11Z,14Z,17Z)); TG(20:2n6/20:0/20:5(5Z,8Z,11Z,14Z,17Z)); TG(20:2n6/20:0/22:5(7Z,10Z,13Z,16Z,19Z)); TG(20:2n6/20:0/22:6(4Z,7Z,10Z,13Z,16Z,19Z)); TG(20:2n6/20:0/O-18:0); TG(20:2n6/22:0/20:2n6); TG(20:2n6/22:0/20:3n6); TG(20:2n6/22:0/20:4(5Z,8Z,11Z,14Z)); TG(20:2n6/22:0/22:2(13Z,16Z)); TG(20:2n6/22:0/22:4(7Z,10Z,13Z,16Z)); TG(20:2n6/22:0/22:5(4Z,7Z,10Z,13Z,16Z)); TG(20:2n6/22:0/18:3(9Z,12Z,15Z)); TG(20:2n6/22:0/18:4(6Z,9Z,12Z,15Z)); TG(20:2n6/22:0/20:4(8Z,11Z,14Z,17Z)); TG(20:2n6/22:0/20:5(5Z,8Z,11Z,14Z,17Z)); TG(20:2n6/22:0/22:5(7Z,10Z,13Z,16Z,19Z)); TG(20:2n6/22:0/22:6(4Z,7Z,10Z,13Z,16Z,19Z)); TG(20:2n6/22:0/O-18:0); TG(20:2n6/24:0/20:2n6); TG(20:2n6/24:0/20:3n6); TG(20:2n6/24:0/20:4(5Z,8Z,11Z,14Z)); TG(20:2n6/24:0/22:2(13Z,16Z)); TG(20:2n6/24:0/22:4(7Z,10Z,13Z,16Z)); TG(20:2n6/24:0/22:5(4Z,7Z,10Z,13Z,16Z)); TG(20:2n6/24:0/18:3(9Z,12Z,15Z)); TG(20:2n6/24:0/18:4(6Z,9Z,12Z,15Z)); TG(20:2n6/24:0/20:4(8Z,11Z,14Z,17Z)); TG(20:2n6/24:0/20:5(5Z,8Z,11Z,14Z,17Z)); TG(20:2n6/24:0/22:5(7Z,10Z,13Z,16Z,19Z)); TG(20:2n6/24:0/22:6(4Z,7Z,10Z,13Z,16Z,19Z)); TG(20:2n6/24:0/O-18:0); TG(20:2n6/14:1(9Z)/20:2n6); TG(20:2n6/14:1(9Z)/20:3n6); TG(20:2n6/14:1(9Z)/20:4(5Z,8Z,11Z,14Z)); TG(20:2n6/14:1(9Z)/22:2(13Z,16Z)); TG(20:2n6/14:1(9Z)/22:4(7Z,10Z,13Z,16Z)); TG(20:2n6/14:1(9Z)/22:5(4Z,7Z,10Z,13Z,16Z)); TG(20:2n6/14:1(9Z)/18:3(9Z,12Z,15Z)); TG(20:2n6/14:1(9Z)/18:4(6Z,9Z,12Z,15Z))